One subsystem of 1196166.3 (emmamglass/PATHGENN), a genome-scale metabolic model of Listeria monocytogenes serotype 1/2a str. 10-0813: 31 reactions and 69 genes.
The model file names no subsystems; reactions are grouped by the subsystem or pathway that their identifiers have in BiGG, VMH, KEGG or MetaCyc, so a group may be only a fragment of its pathway.
Identifiers like ooe:OEOE_0088 are KEGG genes, often of other species, which seem to stand in for this genome's matching genes.

reaction | equation | compartment | EC | gene rule | PMID
2-Phospho-D-glycerate 2,3-phosphomutase | 3-Phosphoglycerate <=> 2-Phospho-D-glycerate | cytosol | 5.4.2.1, 5.4.2.11, 5.4.2.12 | ooe:OEOE_0088 or lmn:LM5578_2408 or strs:SSAL8618_05235 or lmt:LMRG_01792 | -
14-3-2-protein | 2-Phospho-D-glycerate <=> H2O + Phosphoenolpyruvate | cytosol | 4.2.1.11 | lmo:lmo2455 | -
ATP:pyruvate 2-O-phosphotransferase | ADP + Phosphoenolpyruvate + H+ <=> ATP + Pyruvate | cytosol | 2.7.1.40 | lmo:lmo1570 | -
pyruvate synthase | 2 Oxidizedferredoxin + CoA + Pyruvate <=> 2 Reducedferredoxin + CO2 + Acetyl-CoA + H+ | cytosol | 1.2.7.-, 1.2.7.1 | lmt:LMRG_02252 | -
DIHYDLIPACETRANS-RXN | Acetyl-CoA + Dihydrolipoamide <=> CoA + S-Acetyldihydrolipoamide | cytosol | 2.3.1.12 | lmn:LM5578_1137 | -
2-(alpha-Hydroxyethyl)thiamine diphosphate:lipoamide | Lipoamide + 2-Hydroxyethyl-ThPP <=> TPP + S-Acetyldihydrolipoamide | cytosol | 1.2.4.1 | lmo:lmo1052 or lmo:lmo1053 | -
pyruvate dehydrogenase E1 component alpha subunit | Pyruvate + TPP + H+ => CO2 + 2-Hydroxyethyl-ThPP | cytosol | 1.2.4.1, 2.2.1.6, 4.1.1.1 | lmn:LM5578_2208 or lmo:lmo1984 or lmo:lmo1985 or lmo:lmo1052 or lmo:lmo1053 | -
(S)-Lactate:NAD+ oxidoreductase | L-Lactate + NAD <=> NADH + Pyruvate + H+ | cytosol | 1.1.1.27 | lmt:LMRG_01300 or lmt:LMRG_01436 or tvu:AB849_006125 or lmo:lmo0210 | -
Gtp:Oxaloacetate Carboxy-Lyase (Adding Gtp;Phosphoenolpyruvate-Forming) | Oxaloacetate + GTP <=> CO2 + GDP + Phosphoenolpyruvate | cytosol | 4.1.1.32 | tbm:BK010_04020 | -
Protein-N(pai)-phosphohistidine:sugar N(pai)-phosphotransferase | Protein N-pros-phosphohistidine + ALPHA-D-GLUCOSE <=> Protein histidine + 6-O-phosphonato-alpha-D-glucopyranose | cytosol | 2.7.1.69 | lmn:LM5578_1099 | -
Protein-N(pai)-phosphohistidine:sugar N(pai)-phosphotransferase | Salicin + Protein N-pros-phosphohistidine <=> Salicin-6P + Protein histidine | cytosol | 2.7.1.69 | lmn:LM5578_1099 | -
Salicin 6-phosphate glucohydrolase | Salicin-6P + H2O <=> Saligenin + beta-D-Glucose 6-phosphate | cytosol | 3.2.1.86 | lmt:LMRG_02648 or lmoc:LMOSLCC5850_0018 or sof:NCTC11214_02786 or lmt:LMRG_00012 or lmn:LM5578_0316 or lmo:lmo0574 or lmt:LMRG_02017 or lmn:LM5578_0549 or lmo:lmo0536 or lmt:LMRG_00427 or lmoe:BN418_0341 or lmo:lmo2771 or lmo:lmo2761 | -
Arbutin 6-phosphate glucohydrolase | Arbutin-6P + H2O <=> Quinol + beta-D-Glucose 6-phosphate | cytosol | 3.2.1.86 | lmt:LMRG_02648 or lmoc:LMOSLCC5850_0018 or sof:NCTC11214_02786 or lmt:LMRG_00012 or lmn:LM5578_0316 or lmo:lmo0574 or lmt:LMRG_02017 or lmn:LM5578_0549 or lmo:lmo0536 or lmt:LMRG_00427 or lmoe:BN418_0341 or lmo:lmo2771 or lmo:lmo2761 | -
Glucose-6-Phosphate Isomerase | D-glucose-6-phosphate <=> beta-D-Glucose 6-phosphate | cytosol | 5.1.3.15, 5.3.1.9 | erd:G7062_03030 or lmo:lmo2367 | -
Glucose-6-Phosphate Isomerase | beta-D-Glucose 6-phosphate <=> D-fructose-6-phosphate | cytosol | 5.3.1.9 | erd:G7062_03030 or lmo:lmo2367 | -
Glucokinase | ATP + beta-D-Glucose <=> ADP + H+ + beta-D-Glucose 6-phosphate | cytosol | 2.7.1.1, 2.7.1.2 | rdp:RD2015_3675 or lmo:lmo1339 or gym:GYMC10_4090 or miu:ABE85_02535 or lch:Lcho_3330 or myl:C3E77_01360 or aqt:FN924_15425 or cbe:Cbei_4565 or fmo:C4N19_01680 or bgl:bglu_1g08040 or masw:AM586_23275 or bce:BC0441 or lmot:LMOSLCC2540_0038 | -
Protein-N(pai)-phosphohistidine:sugar N(pai)-phosphotransferase | Ursin + Protein N-pros-phosphohistidine <=> Arbutin-6P + Protein histidine | cytosol | 2.7.1.69 | lmn:LM5578_1099 | -
RXN-6182 | 6-O-phosphonato-alpha-D-glucopyranose <=> 6-O-phosphonato-beta-D-fructofuranose | cytosol | 5.3.1.9 | erd:G7062_03030 or lmo:lmo2367 | -
D-fructose 1,6-diphosphatase | H2O + 1,6-di-O-phosphonato-beta-D-fructofuranose <=> Phosphate + 6-O-phosphonato-beta-D-fructofuranose | cytosol | 3.1.3.11 | lmoc:LMOSLCC5850_0828 | -
6-phosphofructokinase | ATP + 6-O-phosphonato-beta-D-fructofuranose <=> ADP + H+ + 1,6-di-O-phosphonato-beta-D-fructofuranose | cytosol | 2.7.1.11 | lmo:lmo1571 | -
1,6-Diphosphofructose aldolase | 1,6-di-O-phosphonato-beta-D-fructofuranose <=> Glycerone-phosphate + Glyceraldehyde3-phosphate | cytosol | 4.1.2.13 | lmo:lmo2133 or lmt:LMRG_00050 or lmt:LMRG_02806 | -
Triosephosphate Isomerase | Glyceraldehyde3-phosphate <=> Glycerone-phosphate | cytosol | 5.3.1.1 | lmn:LM5578_2652 or lmn:LM5578_0381 | -
3-phosphoglyceraldehyde dehydrogenase | NAD + Phosphate + Glyceraldehyde3-phosphate <=> NADH + H+ + 1,3-Bisphospho-D-glycerate | cytosol | 1.2.1.12, 1.2.1.59 | lmo:lmo2459 or xyk:GT347_12830 | -
3-PGK | ATP + 3-Phosphoglycerate <=> 1,3-Bisphospho-D-glycerate + ADP | cytosol | 2.7.2.3 | lmt:LMRG_01790 or dsd:GD606_04755 | -
ATP:alpha-D-glucose 6-phosphotransferase | ATP + ALPHA-D-GLUCOSE <=> ADP + H+ + 6-O-phosphonato-alpha-D-glucopyranose | cytosol | 2.7.1.1, 2.7.1.2 | rdp:RD2015_3675 or lmo:lmo1339 or gym:GYMC10_4090 or miu:ABE85_02535 or lch:Lcho_3330 or myl:C3E77_01360 or aqt:FN924_15425 or cbe:Cbei_4565 or fmo:C4N19_01680 or bgl:bglu_1g08040 or masw:AM586_23275 or bce:BC0441 or lmot:LMOSLCC2540_0038 | -
ALCOHOL-DEHYDROG-RXN | Ethanol + NAD <=> NADH + H+ + Acetaldehyde | cytosol | 1.1.1.1, 1.1.1.71 | lmt:LMRG_01332 or reh:H16_B1699 or btw:BF38_4662 | -
Acetyl-Coa Synthetase | ATP + CoA + Acetate => PPi + AMP + Acetyl-CoA + H+ | cytosol | 6.2.1.1 | lmt:LMRG_01976 or llm:llmg_0627 | -
Enzyme N6-(Dihydrolipoyl)Lysine:Nad+ Oxidoreductase; Dihydrolipoyl Dehydrogenase | Dihydrolipoamide-E + NAD <=> Enzyme N6-(lipoyl)lysine + NADH + H+ | cytosol | 1.8.1.4 | lmt:LMRG_00821 or lmo:lmo1055 | -
Aldose 1-epimerase | D-Glucose <=> beta-D-Glucose | cytosol | 5.1.3.3 | lmod:LMON_2488 or synp:Syn7502_02178 | -
Phosphoglucomutase | Glucose-1-phosphate <=> D-glucose-6-phosphate | cytosol | 5.4.2.2, 5.4.2.5 | lmt:LMRG_01773 or salx:SALLE_v1c03860 | -
Itp:Oxaloacetate Carboxy-Lyase (Adding Itp; Phosphoenolpyruvate-Forming) | Oxaloacetate + ITP => CO2 + Phosphoenolpyruvate + IDP | cytosol | 4.1.1.32 | tbm:BK010_04020 | -

Genes: lmt:LMRG_02648, lmoc:LMOSLCC5850_0018, sof:NCTC11214_02786, lmt:LMRG_00012, lmn:LM5578_0316, lmo:lmo0574, lmt:LMRG_02017, lmn:LM5578_0549, lmo:lmo0536, lmt:LMRG_00427, lmoe:BN418_0341, lmo:lmo2771, lmo:lmo2761, ooe:OEOE_0088, lmn:LM5578_2408, strs:SSAL8618_05235, lmt:LMRG_01792, lmn:LM5578_1099, lmo:lmo1570, lmn:LM5578_2652, lmn:LM5578_0381, lmt:LMRG_01332, reh:H16_B1699, btw:BF38_4662, lmt:LMRG_02252, lmo:lmo2133, lmt:LMRG_00050, lmt:LMRG_02806, lmt:LMRG_01300, lmt:LMRG_01436, tvu:AB849_006125, lmo:lmo0210, lmo:lmo2455, lmt:LMRG_01976, llm:llmg_0627, lmt:LMRG_01790, dsd:GD606_04755, erd:G7062_03030, lmo:lmo2367, rdp:RD2015_3675, lmo:lmo1339, gym:GYMC10_4090, miu:ABE85_02535, lch:Lcho_3330, myl:C3E77_01360, aqt:FN924_15425, cbe:Cbei_4565, fmo:C4N19_01680, bgl:bglu_1g08040, masw:AM586_23275, bce:BC0441, lmot:LMOSLCC2540_0038, lmn:LM5578_2208, lmo:lmo1984, lmo:lmo1985, lmo:lmo1052, lmo:lmo1053, lmt:LMRG_00821, lmo:lmo1055, lmod:LMON_2488, synp:Syn7502_02178, lmo:lmo2459, xyk:GT347_12830, lmt:LMRG_01773, salx:SALLE_v1c03860, tbm:BK010_04020, lmoc:LMOSLCC5850_0828, lmo:lmo1571, lmn:LM5578_1137

Subsystem: Glycolysis / Gluconeogenesis